KBase model GCF_000204645.1: Propanoate metabolism
Organism: Alicycliphilus denitrificans K601
10 reactions and 14 genes.
The model file names no subsystems; reactions are grouped by the subsystem or pathway that their identifiers have in BiGG, VMH, KEGG or MetaCyc, so a group may be only a fragment of its pathway.

1. 2-Methyl-3-oxopropanoate:NAD+ oxidoreductase (CoA-propanoylating) (rxn00671_c0), EC 1.2.1.27
   NAD + CoA + 3-Oxo-2-methylpropanoate ⇌ NADH + CO2 + Propionyl-CoA  (cytosol)
   Genes: ALIDE2_RS23270 and ALIDE2_RS04010 and ALIDE2_RS14265

2. propanoyl-CoA:oxaloacetate C-propanoyltransferase (thioester-hydrolysing, 1-carboxyethyl-forming) (rxn00679_c0), EC 2.3.3.5, 4.1.3.31
   H2O + Oxaloacetate + Propionyl-CoA → CoA + H+ + 2-Methylcitrate  (cytosol)
   Genes: ALIDE2_RS10480

3. 2-Hydroxybutane-1,2,3-tricarboxylate hydro-lyase (rxn03060_c0), EC 4.2.1.79
   2-Methylcitrate ⇌ H2O + cis-2-Methylaconitate  (cytosol)
   Genes: ALIDE2_RS10475

4. (2S,3R)-3-Hydroxybutane-1,2,3-tricarboxylate hydro-lyase (rxn03061_c0), EC 4.2.1.99
   Methylisocitrate ⇌ H2O + cis-2-Methylaconitate  (cytosol)
   Genes: ALIDE2_RS11040

5. propanoyl-CoA:phosphate propanoyltransferase (rxn00670_c0), EC 2.3.1.-, 2.3.1.222, 2.3.1.8
   Phosphate + Propionyl-CoA ⇌ CoA + Propionyl phosphate  (cytosol)
   Genes: ALIDE2_RS21905

6. ATP:propanoate phosphotransferase (rxn00985_c0), EC 2.7.2.1, 2.7.2.15
   ATP + Propionate ⇌ ADP + Propionyl phosphate  (cytosol)
   Genes: ALIDE2_RS21910 and ALIDE2_RS13490

7. Propanoate:CoA ligase (ADP-forming) (rxn00669_c0), EC 6.2.1.13
   ATP + CoA + Propionate ⇌ ADP + Phosphate + Propionyl-CoA  (cytosol)
   Genes: ALIDE2_RS14245 and ALIDE2_RS07580 and ALIDE2_RS22555 and ALIDE2_RS18585

8. glycerone-phosphate phosphate-lyase (methylglyoxal-forming) (rxn00748_c0), EC 4.2.3.3
   Glycerone-phosphate → Phosphate + 2-Oxopropanal  (cytosol)
   Genes: ALIDE2_RS06160

9. ATP:propanoate adenylyltransferase (rxn00986_c0), EC 6.2.1.1, 6.2.1.17
   PPi + Propionyladenylate → ATP + Propionate  (cytosol)
   Genes: ALIDE2_RS07580 and ALIDE2_RS22555 and ALIDE2_RS18585

10. Propionyladenylate:CoA propionyltransferase (rxn00675_c0), EC 6.2.1.1, 6.2.1.17
   CoA + Propionyladenylate → AMP + H+ + Propionyl-CoA  (cytosol)
   Genes: ALIDE2_RS07580 and ALIDE2_RS18585 and ALIDE2_RS22555